Quorum sensing - Phaeobacter inhibens 2.10
KEGG pathway pgl02024
Organism: Phaeobacter inhibens 2.10 (Prokaryotes > Bacteria > Alphaproteobacteria > Phaeobacter)
Projected from a reference pathway through KEGG orthologs, so not all of it need apply to this organism.
Class: Cellular Processes > Cellular community - prokaryotes

Quorum sensing (QS) is a regulatory system that allows bacteria to share information about cell density and adjust gene expression accordingly. All QS bacteria produce and release chemical signal molecules called autoinducers (AIs) that increase in concentration as a function of cell density. The most commonly studied AIs belong to one of the following three categories: acylated homoserine lactones, also referred to as AI-1, used by Gram-negative bacteria; peptide signals, used by Gram-positive bacteria; and AI-2, used by both Gram-negative and Gram-positive bacteria. QS can be divided into at least 4 steps: production of AIs by the bacterial cell; release of AIs, either actively or passively, into the surrounding environment; recognition of AIs by specific receptors; and leading to changes in gene regulation once they exceed a threshold concentration. The processes controlled by QS include virulence, competence, conjugation, antibiotic production, motility, sporulation, and biofilm formation.

## Interactions and regulation (reference wiring, genes placed by orthology)
- Key: -> activation, -| inhibition, => induced expression, =| repressed expression, --- binding, -+- dissociation, ..> indirect effect, -/- lost interaction, ... state change.
- raiI is linked to raiR via N-Hexanoyl-L-homoserine lactone/N-Heptanoylhomoserine lactone/N-Octanoyl-L-homoserine lactone
- raiR => raiI
- PGA2_95p420 [crp]/PGA2_c21640 [crp] => PGA2_239p1760 [zur]/PGA2_239p1960 [zur]

## Genes
- hfq (PGA2_c14740): RNA chaperone Hfq [K03666]
- trpE (PGA2_c16680): anthranilate synthase component 1 [K01657; EC 4.1.3.27]
- trpG (PGA2_c16710): anthranilate synthase component II [K01658; EC 4.1.3.27]
- aroH (PGA2_c15720): phospho-2-dehydro-3-deoxyheptonate aldolase AroH [K01626; EC 2.5.1.54]
- raiI (PGA2_c03440): putative acyl-homoserine-lactone synthase RaiI [K20249; EC 2.3.1.184]
- raiR (PGA2_c03430): putative transcriptional activator protein RaiR [K25873]
- PGA2_c18770: putative spermidine/putrescine-binding periplasmic protein [K02055]
- PGA2_c32590: putative spermidine/putrescine transport system extracellular solute-binding protein [K02055]
- potC1 (PGA2_c18790): putative spermidine/putrescine transport system permease protein PotC [K02053]
- potC2 (PGA2_c32570): spermidine/putrescine transport system permease protein PotC [K02053]
- potB1 (PGA2_c18780): putative spermidine/putrescine transport system permease protein PotB [K02054]
- potB2 (PGA2_c32580): spermidine/putrescine transport system permease protein PotB [K02054]
- potA1 (PGA2_c18760): spermidine/putrescine ABC transporter, ATP binding subunit [K02052]
- potA2 (PGA2_c32600): spermidine/putrescine import ATP-binding protein PotA [K02052]
- PGA2_c01280: putative receptor family ligand-binding protein [K01999]
- PGA2_c02230: putative amino acid binding protein [K01999]
- PGA2_c12650: hypothetical protein, associated with transport [K01999]
- PGA2_c15750: extracellular ligand-binding receptor [K01999]
- PGA2_c16390: extracellular ligand binding -like protein [K01999]
- PGA2_c28580: putative amino acid transporter, extracellular ligand-binding receptor [K01999]
- PGA2_c30840: putative branched-chain amino acid transport system [K01999]
- PGA2_c01250: branched-chain amino acid transport system permease protein [K01997]
- livH1 (PGA2_c02180): putative high-affinity branched-chain amino acid transport system permease protein LivH [K01997]
- PGA2_c12640: putative high-affinity branched-chain amino acid transport system permease protein [K01997]
- PGA2_c15780: putative branched-chain amino acid transport system, permease protein [K01997]
- PGA2_c16380: putative branched-chain amino acid transport system, permease component [K01997]
- livH2 (PGA2_c28600): putative high-affinity branched-chain amino acid transport system permease protein LivH [K01997]
- PGA2_c30880: high-affinity branched-chain amino acid transport permease protein [K01997]
- PGA2_c01240: branched-chain amino acid transport system permease protein [K01998]
- livM (PGA2_c02190): putative high-affinity branched-chain amino acid transport system permease protein LivM [K01998]
- PGA2_c15790: putative branched-chain amino acid transport system, permease protein [K01998]
- PGA2_c16370: putative branched-chain amino acid transport system, permease component [K01998]
- PGA2_c28570: putative high-affinity branched-chain amino acid transport ATP-binding protein [K01995]
- PGA2_c30850: high-affinity branched-chain amino acid transport permease protein [K01998]
- PGA2_c01270: branched-chain amino acid transport system ATP-binding protein [K01995]
- livG (PGA2_c02200): putative high-affinity branched-chain amino acid transport ATP-binding protein LivG [K01995]
- PGA2_c12620: putative high-affinity branched-chain amino acid transport ATP-binding protein [K01995]
- PGA2_c15760: putative branched-chain amino acid transport ATP-binding protein [K01995]
- PGA2_c16360: putative branched-chain amino acid transporter, ATP-binding protein [K01995]
- PGA2_c30890: high-affinity branched-chain amino acid transport ATP-binding protein [K01995]
- PGA2_c01260: branched-chain amino acid transport system ATP-binding protein [K01996]
- livF (PGA2_c02210): high-affinity branched-chain amino acid transport ATP-binding protein LivF [K01996]
- PGA2_c12610: putative high-affinity branched-chain amino acid transport ATP-binding protein [K01996]
- PGA2_c15770: putative branched-chain amino acid transport ATP-binding protein [K01996]
- PGA2_c16350: putative branched-chain amino acid transporter, ATP-binding protein [K01996]
- PGA2_c28590: putative high-affinity branched-chain amino acid transport ATP-binding protein [K01996]
- PGA2_c30830: high-affinity branched-chain amino acid transport ATP-binding protein [K01996]
- PGA2_c02220: putative long-chain-fatty-acid-CoA ligase [K01897; EC 6.2.1.3]
- PGA2_c03710: putative crotonobetaine/carnitine-CoA ligase [K01897; EC 6.2.1.3]
- fadD2 (PGA2_c23610): long-chain-fatty-acid--CoA ligase FadD [K01897; EC 6.2.1.3]
- PGA2_c30900: putative long-chain-fatty-acid--CoA ligase [K01897; EC 6.2.1.3]
- PGA2_95p420: putative transcriptional regulator [K10914]
- PGA2_c21640: putative transcriptional regulator, crp family [K10914]
- PGA2_239p1760: putative metal ion uptake regulator [K09823]
- PGA2_239p1960: zinc uptake regulation protein zur-like protein [K09823]
- PGA2_c31610: putative GTP cyclohydrolase-2 [K01497; EC 3.5.4.25]
- ribD (PGA2_c08610): riboflavin biosynthesis protein RibD [K11752; EC 3.5.4.26, 1.1.1.193]
- PGA2_239p0300: ABC transporter, extracellular solute-binding protein [K02035]
- PGA2_239p0860: ABC transporter, extracellular solute-binding protein [K02035]
- dppA (PGA2_239p1030): periplasmic dipeptide transport protein precursor DppA [K02035]
- gsiB1 (PGA2_c00640): glutathione-binding protein GsiB [K02035]
- PGA2_c03990: putative extracellular solute-binding protein [K02035]
- PGA2_c06340: putative extracellular solute-binding protein [K02035]
- gsiB2 (PGA2_c09990): putative glutathione-binding protein GsiB [K02035]
- PGA2_c14080: putative transport system, extracellular solute binding protein [K02035]
- PGA2_c14900: putative extracellular solute-binding protein [K02035]
- PGA2_c16100: putative periplasmic dipeptide transport protein [K02035]
- gsiB3 (PGA2_c21030): putative glutathione-binding protein GsiB [K02035]
- PGA2_c23510: putative ABC transporter, periplasmic substrate-binding protein [K02035]
- dppA (PGA2_c26450): putative periplasmic dipeptide transport protein DppA [K02035]
- PGA2_c32870: putative extracellular solute-binding protein [K02035]
- gsiC (PGA2_239p0310): glutathione transport system permease protein GsiC [K02033]
- PGA2_239p0870: ABC transporter, integral inner membrane component [K02033]
- dppB (PGA2_239p1020): dipeptide transport system permease protein DppB [K02033]
- gsiC1 (PGA2_c00620): glutathione transport system permease protein GsiC [K02033]
- PGA2_c03980: putative peptide permease protein [K02033]
- PGA2_c06350: putative peptide ABC transporter, permease protein [K02033]
- gsiC2 (PGA2_c09980): glutathione transport system permease protein GsiC [K02033]
- PGA2_c14070: putative binding-protein-dependent transport system inner membrane component [K02033]
- PGA2_c16110: putative dipeptide transport system permease protein [K02033]
- gsiC3 (PGA2_c21040): glutathione transport system permease protein GsiC [K02033]
- PGA2_c23520: ABC transporter, permease protein [K02033]
- PGA2_c26430: putative D,D-dipeptide transport system permease protein [K02033]
- PGA2_239p0320: ABC transporter, inner membrane component [K02034]
- PGA2_239p0880: ABC transporter, integral inner membrane component [K02034]
- dppC (PGA2_239p1010): dipeptide transport system permease protein DppC [K02034]
- gsiD1 (PGA2_c00610): glutathione transport system permease protein GsiD [K02034]
- gsiD2 (PGA2_c03970): putative glutathione transport system permease protein GsiD [K02034]
- dppC1 (PGA2_c06360): dipeptide transport system permease protein DppC [K02034]
- gsiD3 (PGA2_c09970): putative glutathione transport system permease protein GsiD [K02034]
- PGA2_c14060: putative glutathione transport system permease protein [K02034]
- dppC2 (PGA2_c16120): dipeptide transport system permease protein DppC [K02034]
- gsiD4 (PGA2_c21050): putative glutathione transport system permease protein GsiD [K02034]
- PGA2_c26420: putative D,D-dipeptide transport system permease protein [K02034]
- PGA2_239p0330: oligopeptide ABC transporter, ATP binding protein [K02031]
- PGA2_239p0890: ABC transporter, ATP-binding protein [K02031]
- dppD (PGA2_239p1000): dipeptide transport ATP-binding protein DppD [K02031]
- gsiA1 (PGA2_c00600): glutathione import ATP-binding protein GsiA [K02031]
- gsiA2 (PGA2_c04000): glutathione import ATP-binding protein GsiA [K02031]
- dppD1 (PGA2_c06370): putative dipeptide transport ATP-binding protein DppD [K02031]
- gsiA3 (PGA2_c10000): glutathione import ATP-binding protein GsiA [K02031]
- gsiA4 (PGA2_c14050): glutathione import ATP-binding protein GsiA [K02031]
- dppD2 (PGA2_c16130): dipeptide transport ATP-binding protein DppD [K02031]
- gsiA5 (PGA2_c21060): glutathione import ATP-binding protein GsiA [K02031]
- PGA2_c23540: ABC transporter, ATP-binding protein [K02031]
- PGA2_c26410: ABC transporter, ATP-binding protein [K02031]
- PGA2_239p0340: oligopeptide ABC transporter, ATP binding protein [K02032]
- dppF (PGA2_239p0990): dipeptide transport ATP-binding protein DppF [K02032]
- dppF (PGA2_c06380): dipeptide transport ATP-binding protein DppF [K02032]
- PGA2_c16140: oligopeptide/dipeptide transport ATP-binding protein [K02032]
- oxaA (PGA2_c28790): inner membrane protein OxaA [K03217]
- PGA2_c29530: putative preprotein translocase, secE subunit [K03073]
- PGA2_c21910: preprotein translocase secG-like protein [K03075]
- secY (PGA2_c29020): preprotein translocase SecY [K03076]
- PGA2_c18020: preprotein translocase YajC-like protein [K03210]
- secA (PGA2_c32790): protein translocase subunit SecA [K03070; EC 7.4.2.8]
- PGA2_c21530: putative cell division protein [K03110]
- secB (PGA2_c33380): protein-export protein SecB [K03071]
- ffh (PGA2_c30250): signal recognition particle protein Ffh [K03106; EC 3.6.5.4]
